One subsystem of modelTryMod (ZenglerLab/Thauera), a genome-scale metabolic model of an organism or community that the file does not name: 4 reactions and 8 genes.

reaction | equation | compartment | EC | gene rule | PMID
3R  3 Hydroxyacyl CoANADP oxidoreductase | H+ + 3-Oxodecanoyl-CoA + Nicotinamide adenine dinucleotide phosphate - reduced ⇌ Nicotinamide adenine dinucleotide phosphate + (R)-Hydroxydecanoyl-CoA | cytosol | 1.1.1.36 | (TMZ1T_RS03055) or (TMZ1T_RS03385) or (TMZ1T_RS05020) or (TMZ1T_RS11520) or (TMZ1T_RS13490) or (TMZ1T_RS14040) or (TMZ1T_RS14975) or (TMZ1T_RS14980) | -
3R  3 Hydroxyacyl CoANADP oxidoreductase | H+ + 3-Oxotetradecanoyl-CoA + Nicotinamide adenine dinucleotide phosphate - reduced ⇌ Nicotinamide adenine dinucleotide phosphate + (R)-3-hydroxytetradecanoyl-coa | cytosol | 1.1.1.36 | (TMZ1T_RS03055) or (TMZ1T_RS03385) or (TMZ1T_RS05020) or (TMZ1T_RS11520) or (TMZ1T_RS13490) or (TMZ1T_RS14040) or (TMZ1T_RS14975) or (TMZ1T_RS14980) | -
3R  3 Hydroxyacyl CoANADP oxidoreductase | H+ + 3-Oxohexanoyl-CoA + Nicotinamide adenine dinucleotide phosphate - reduced ⇌ Nicotinamide adenine dinucleotide phosphate + (R)-Hydroxyhexanoyl-CoA | cytosol | 1.1.1.36 | (TMZ1T_RS03055) or (TMZ1T_RS03385) or (TMZ1T_RS05020) or (TMZ1T_RS11520) or (TMZ1T_RS13490) or (TMZ1T_RS14040) or (TMZ1T_RS14975) or (TMZ1T_RS14980) | -
3R  3 Hydroxyacyl CoANADP oxidoreductase | H+ + 3-Oxooctanoyl-CoA + Nicotinamide adenine dinucleotide phosphate - reduced ⇌ Nicotinamide adenine dinucleotide phosphate + (R)-Hydroxyoctanoyl-CoA | cytosol | 1.1.1.36 | (TMZ1T_RS03055) or (TMZ1T_RS03385) or (TMZ1T_RS05020) or (TMZ1T_RS11520) or (TMZ1T_RS13490) or (TMZ1T_RS14040) or (TMZ1T_RS14975) or (TMZ1T_RS14980) | -

Subsystem: PHAs Metabolism